A KEGG organism pathway
Organism: Acidovorax carolinensis P3 (Prokaryotes > Bacteria > Betaproteobacteria > Acidovorax)
Derived from the reference map by orthology, which does not show that the pathway is active here.

Reactions
  cis-2,3-Dihydro-2,3-dihydroxybiphenyl => Biphenyl-2,3-diol. cis-2,3-Dihydro-2,3-dihydroxybiphenyl + NAD+ <=> Biphenyl-2,3-diol + NADH + H+ (R05239, EC 1.3.1.56). Catalysed by cis-2,3-dihydrobiphenyl-2,3-diol dehydrogenase: CBP35_13185.
  cis-2,3-Dihydro-2,3-dihydroxy-4'-chlorobiphenyl => 2,3-Dihydroxy-4'-chlorobiphenyl. cis-2,3-Dihydro-2,3-dihydroxy-4'-chlorobiphenyl + NAD+ <=> 2,3-Dihydroxy-4'-chlorobiphenyl + NADH + H+ (R05241, EC 1.3.1.56). Catalysed by cis-2,3-dihydrobiphenyl-2,3-diol dehydrogenase: CBP35_13185.
  2-Hydroxy-2,4-pentadienoate => 4-Hydroxy-2-oxopentanoate. 2-Hydroxy-2,4-pentadienoate + H2O <=> 4-Hydroxy-2-oxopentanoate (R02601, EC 4.2.1.80). Catalysed by 2-keto-4-pentenoate hydratase: CBP35_08755, CBP35_13065; 2-oxopent-4-enoate/cis-2-oxohex-4-enoate hydratase: CBP35_17750.
  4-Hydroxy-2-oxopentanoate => Pyruvate + Acetaldehyde. Acetaldehyde + Pyruvate <=> 4-Hydroxy-2-oxopentanoate (R00750, EC 4.1.3.39). Catalysed by 4-hydroxy 2-oxovalerate aldolase: CBP35_08740, CBP35_13075; 4-hydroxy-2-oxovalerate/4-hydroxy-2-oxohexanoate aldolase: CBP35_17740.
  Acetaldehyde => Acetyl-CoA. Acetaldehyde + CoA + NAD+ <=> Acetyl-CoA + NADH + H+ (R00228, EC 1.2.1.10). Catalysed by acetaldehyde dehydrogenase: CBP35_08745, CBP35_13070; acetaldehyde/propanal dehydrogenase: CBP35_17745.
  2-Hydroxymuconate <=> gamma-Oxalocrotonate (R03966, EC 5.3.2.6). Catalysed by 4-oxalocrotonate tautomerase: CBP35_01150, CBP35_17725.
  gamma-Oxalocrotonate => 2-Hydroxy-2,4-pentadienoate. gamma-Oxalocrotonate <=> 2-Hydroxy-2,4-pentadienoate + CO2 (R02602, EC 4.1.1.77). Catalysed by 2-oxo-3-hexenedioate decarboxylase: CBP35_17735.

Name of this pathway: Dioxin degradation - Acidovorax carolinensis P3
KEGG pathway acis00621
Class: Metabolism > Xenobiotics biodegradation and metabolism
